Carbon fixation pathways in prokaryotes in Rhodococcus equi (strain 103S)
Subsystem of Path2Models BMID000000141792, a genome-scale metabolic model of Rhodococcus equi (strain 103S). It holds 33 reactions and 125 genes.
The model assigns no subsystems; reactions are grouped by the KEGG pathway of their KEGG reaction, so a group may be only a fragment of its pathway. Arrows are two-way because the pipeline did not curate directions.

reaction | equation | compartment | EC | gene rule | PMID
Succinate:CoA ligase (ADP-forming) | ADP + phosphate + succinyl-CoA(5-) ⇌ CoA + succinate(2-) + ATP | intracellular | 6.2.1.4, 6.2.1.5 | REQ_11340 or REQ_11350 | -
Succinate:(acceptor) oxidoreductase | H(+) + succinate(2-) + FAD ⇌ H(+) + FADH2 + fumarate(2-) | intracellular | 1.3.5.1, 1.3.99.1 | REQ_27160 or REQ_27170 or REQ_34310 or REQ_34320 or REQ_34330 or REQ_34340 or REQ_44350 | -
(S)-malate hydro-lyase (fumarate-forming) | H2O + fumarate(2-) ⇌ (S)-malate | intracellular | 4.2.1.2 | REQ_13110 or REQ_13540 or MetaCyc_GHKP_1264_MONOMER or MetaCyc_GHKP_1302_MONOMER | -
(S)-malate:NAD+ oxidoreductase | H(+) + NADH(2-) + oxaloacetate ⇌ NAD(+) + (S)-malate | intracellular | 1.1.1.299, 1.1.1.37, 1.1.1.38 | REQ_21010 or MetaCyc_GHKP_2032_MONOMER | -
succinyl-CoA:malate CoA-transferase | succinyl-CoA(5-) + (S)-malate ⇌ (S)-malyl-CoA + succinate(2-) | intracellular | 2.8.3.- | REQ_11340 or REQ_11350 | -
(3S)-3-carboxy-3-hydroxypropanoyl-CoA glyoxylate-lyase (acetyl-CoA-forming) | acetyl-CoA(4-) + glyoxylate ⇌ (S)-malyl-CoA | intracellular | 4.1.3.24 | MetaCyc_GHKP_1397_MONOMER | -
(S)-3-Hydroxybutanoyl-CoA:NAD+ oxidoreductase | H(+) + NADH(2-) + acetoacetyl-CoA(4-) ⇌ (S)-3-hydroxybutanoyl-CoA(4-) + NAD(+) | intracellular | 1.1.1.157, 1.1.1.211, 1.1.1.35 | REQ_03780 or REQ_14250 or REQ_38280 or REQ_42700 | -
(S)-3-Hydroxybutanoyl-CoA hydro-lyase | H2O + crotonoyl-CoA(4-) ⇌ (S)-3-hydroxybutanoyl-CoA(4-) | intracellular | 4.2.1.-, 4.2.1.116, 4.2.1.17, 4.2.1.55 | REQ_03780 or REQ_05720 or REQ_07010 or REQ_07180 or REQ_07340 or REQ_10440 or REQ_11270 or REQ_12230 or REQ_14300 or REQ_14860 or REQ_17180 or REQ_17200 or REQ_31830 or REQ_36540 or MetaCyc_GHKP_63_MONOMER or MetaCyc_GHKP_391_MONOMER or MetaCyc_GHKP_546_MONOMER or MetaCyc_GHKP_673_MONOMER or MetaCyc_GHKP_690_MONOMER or MetaCyc_GHKP_706_MONOMER or MetaCyc_GHKP_990_MONOMER or MetaCyc_GHKP_1006_MONOMER or MetaCyc_GHKP_1087_MONOMER or MetaCyc_GHKP_1182_MONOMER or MetaCyc_GHKP_1374_MONOMER or MetaCyc_GHKP_1425_MONOMER or MetaCyc_GHKP_1427_MONOMER or MetaCyc_GHKP_1494_MONOMER or MetaCyc_GHKP_1553_MONOMER or MetaCyc_GHKP_3013_MONOMER or MetaCyc_GHKP_3074_MONOMER or MetaCyc_GHKP_3306_MONOMER or MetaCyc_GHKP_3534_MONOMER or MetaCyc_GHKP_4184_MONOMER or MetaCyc_GHKP_4279_MONOMER or MetaCyc_GHKP_4368_MONOMER or MetaCyc_GHKP_4443_MONOMER | -
5-methyltetrahydrofolate:NAD+ oxidoreductase | H(+) + NADH(2-) + (6R)-5,10-methylenetetrahydrofolate ⇌ 5-methyltetrahydrofolate(2-) + NAD(+) | intracellular | 1.5.1.20 | REQ_27970 or MetaCyc_GHKP_2693_MONOMER | -
isocitrate hydro-lyase (cis-aconitate-forming) | H2O + cis-aconitate(3-) ⇌ isocitrate(3-) | intracellular | 4.2.1.3 | REQ_22430 | -
Isocitrate:NADP+ oxidoreductase (decarboxylating) | CO(2) + 2-oxoglutarate + NADPH ⇌ NADP(+) + isocitrate(3-) | intracellular | 1.1.1.42 | REQ_34420 | -
3-oxopropanoate:NADP+ oxidoreductase (CoA-malonylating) | H(+) + malonyl-CoA(5-) + NADPH ⇌ CoA + 3-oxopropanoate + NADP(+) | intracellular | 1.2.1.-, 1.2.1.18, 1.2.1.75 | REQ_17150 | -
5,10-methylenetetrahydrofolate:NADP+ oxidoreductase | (6R)-5,10-methylenetetrahydrofolate + NADP(+) ⇌ (6R)-5,10-methenyltetrahydrofolate + NADPH | intracellular | 1.5.1.5 | REQ_34460 or MetaCyc_GHKP_3333_MONOMER | -
5,10-Methenyltetrahydrofolate 5-hydrolase (decyclizing) | H2O + (6R)-5,10-methenyltetrahydrofolate ⇌ H(+) + 10-formyltetrahydrofolate(2-) | intracellular | 3.5.4.9, 6.3.4.3 | REQ_34460 or MetaCyc_GHKP_3333_MONOMER | -
Formate:tetrahydrofolate ligase (ADP-forming) | ATP + formate + (6S)-5,6,7,8-tetrahydrofolate ⇌ 10-formyltetrahydrofolate(2-) + ADP + phosphate | intracellular | 3.5.4.9, 6.3.4.3 | REQ_11400 or REQ_11410 or REQ_39360 or MetaCyc_GHKP_3333_MONOMER | -
formate:NADP+ oxidoreductase | formate + NADP(+) ⇌ CO(2) + NADPH | intracellular | 1.2.1.2, 1.2.1.43 | REQ_12380 or REQ_12390 or REQ_12400 or MetaCyc_GHKP_1198_MONOMER or MetaCyc_GHKP_2892_MONOMER | -
phosphate:oxaloacetate carboxy-lyase (adding phosphate;phosphoenolpyruvate-forming) | H(+) + oxaloacetate + phosphate ⇌ CO(2) + H2O + phosphoenolpyruvate | intracellular | 4.1.1.31 | REQ_22080 or REQ_41280 | -
carbon-monoxide,water:ferredoxin oxidoreductase | CO(2) + reduced ferredoxin ⇌ oxidized ferredoxin + H2O + carbon monoxide(1+) | intracellular | 1.2.7.4 | REQ_30440 or REQ_30450 or REQ_30460 or REQ_32080 or REQ_32090 | -
pyruvate:ferredoxin 2-oxidoreductase (CoA-acetylating) | H(+) + CO(2) + reduced ferredoxin + acetyl-CoA(4-) ⇌ CoA + oxidized ferredoxin + pyruvate | intracellular | 1.2.7.-, 1.2.7.1 | REQ_11210 or REQ_16930 or REQ_16940 or REQ_16950 or REQ_28930 or REQ_34150 or REQ_38520 | -
2-oxoglutarate:ferredoxin oxidoreductase (decarboxylating) | 2 H(+) + CO(2) + 2 reduced ferredoxin + succinyl-CoA(5-) ⇌ CoA + 2 oxidized ferredoxin + 2-oxoglutarate | intracellular | 1.2.7.3 | REQ_11210 or REQ_28420 or REQ_34150 or REQ_38520 | -
Pyruvate:carbon-dioxide ligase (ADP-forming) | pyruvate + ATP + bicarbonate ⇌ H(+) + oxaloacetate + ADP + phosphate | intracellular | 6.4.1.1 | REQ_31170 or MetaCyc_GHKP_3009_MONOMER | -
acetyl-CoA:oxaloacetate C-acetyltransferase [(pro-S)-carboxymethyl-forming, ADP-phosphorylating] | CoA + citrate + ATP ⇌ acetyl-CoA(4-) + oxaloacetate + ADP + phosphate | intracellular | 2.3.3.8, 4.1.3.6 | REQ_09040 or REQ_09880 or REQ_09920 or REQ_14540 or REQ_18260 or REQ_36000 or REQ_45840 | -
Acetate:CoA ligase (AMP-forming) | diphosphate(3-) + AMP + acetyl-CoA(4-) ⇌ CoA + acetate + ATP | intracellular | 6.2.1.1 | REQ_05280 or REQ_18470 or MetaCyc_GHKP_503_MONOMER | -
ATP:acetate phosphotransferase | acetyl phosphate(2-) + ADP ⇌ acetate + ATP | intracellular | 2.7.2.1, 2.7.2.15 | REQ_39180 or MetaCyc_GHKP_3798_MONOMER | -
Acetyl-CoA:acetyl-CoA C-acetyltransferase | CoA + acetoacetyl-CoA(4-) ⇌ 2 acetyl-CoA(4-) | intracellular | 2.3.1.16, 2.3.1.9 | REQ_03770 or REQ_07060 or REQ_07230 or REQ_07270 or REQ_12790 or REQ_17700 or REQ_21310 or REQ_33610 or REQ_41010 or REQ_43700 | -
acetyl-CoA:phosphate acetyltransferase | CoA + acetyl phosphate(2-) ⇌ acetyl-CoA(4-) + phosphate | intracellular | 2.3.1.8 | REQ_39190 or MetaCyc_GHKP_3799_MONOMER | -
Acetyl-CoA:carbon-dioxide ligase (ADP-forming) | H(+) + malonyl-CoA(5-) + ADP + phosphate ⇌ acetyl-CoA(4-) + ATP + bicarbonate | intracellular | 6.4.1.2 | REQ_10170 or REQ_33920 or REQ_36030 | -
Propanoyl-CoA:carbon-dioxide ligase (ADP-forming) | H(+) + (S)-methylmalonyl-CoA(5-) + ADP + phosphate ⇌ ATP + bicarbonate + propionyl-CoA(4-) | intracellular | 6.4.1.3 | REQ_33850 or REQ_36560 | -
ATP:pyruvate,water phosphotransferase | H2O + pyruvate + ATP ⇌ 2 H(+) + AMP + phosphoenolpyruvate + phosphate | intracellular | 2.7.9.2 | REQ_15250 or REQ_25320 or MetaCyc_GHKP_1466_MONOMER | -
citrate hydro-lyase (cis-aconitate-forming) | H2O + cis-aconitate(3-) ⇌ citrate | intracellular | 4.2.1.3, 4.2.1.4 | REQ_22430 or MetaCyc_GHKP_2166_MONOMER | -
(R)-Methylmalonyl-CoA CoA-carbonylmutase | succinyl-CoA(5-) ⇌ (R)-methylmalonyl-CoA(5-) | intracellular | 5.4.99.2 | REQ_22660 or REQ_22670 | -
Methylmalonyl-CoA epimerase | (R)-methylmalonyl-CoA(5-) ⇌ (S)-methylmalonyl-CoA(5-) | intracellular | 5.1.99.1 | REQ_17690 | -
3-Hydroxypropionyl-CoA hydro-lyase | H2O + acryloyl-CoA(4-) ⇌ 3-hydroxypropanoyl-CoA(4-) | intracellular | 4.2.1.116, 4.2.1.17 | REQ_03780 or REQ_05720 or REQ_07010 or REQ_07180 or REQ_07340 or REQ_10440 or REQ_11270 or REQ_12230 or REQ_14300 or REQ_14860 or REQ_17180 or REQ_17200 or REQ_31830 or REQ_36540 or MetaCyc_GHKP_1652_MONOMER | -

Genes: REQ_05280, REQ_18470, MetaCyc_GHKP_503_MONOMER, REQ_11340, REQ_11350, REQ_13110, REQ_13540, MetaCyc_GHKP_1264_MONOMER, MetaCyc_GHKP_1302_MONOMER, REQ_22430, MetaCyc_GHKP_2166_MONOMER, REQ_21010, MetaCyc_GHKP_2032_MONOMER, REQ_31170, MetaCyc_GHKP_3009_MONOMER, REQ_03780, REQ_14250, REQ_38280, REQ_42700, REQ_05720, REQ_07010, REQ_07180, REQ_07340, REQ_10440, REQ_11270, REQ_12230, REQ_14300, REQ_14860, REQ_17180, REQ_17200, REQ_31830, REQ_36540, MetaCyc_GHKP_63_MONOMER, MetaCyc_GHKP_391_MONOMER, MetaCyc_GHKP_546_MONOMER, MetaCyc_GHKP_673_MONOMER, MetaCyc_GHKP_690_MONOMER, MetaCyc_GHKP_706_MONOMER, MetaCyc_GHKP_990_MONOMER, MetaCyc_GHKP_1006_MONOMER, MetaCyc_GHKP_1087_MONOMER, MetaCyc_GHKP_1182_MONOMER, MetaCyc_GHKP_1374_MONOMER, MetaCyc_GHKP_1425_MONOMER, MetaCyc_GHKP_1427_MONOMER, MetaCyc_GHKP_1494_MONOMER, MetaCyc_GHKP_1553_MONOMER, MetaCyc_GHKP_3013_MONOMER, MetaCyc_GHKP_3074_MONOMER, MetaCyc_GHKP_3306_MONOMER, MetaCyc_GHKP_3534_MONOMER, MetaCyc_GHKP_4184_MONOMER, MetaCyc_GHKP_4279_MONOMER, MetaCyc_GHKP_4368_MONOMER, MetaCyc_GHKP_4443_MONOMER, REQ_03770, REQ_07060, REQ_07230, REQ_07270, REQ_12790, REQ_17700, REQ_21310, REQ_33610, REQ_41010, REQ_43700, REQ_22660, REQ_22670, REQ_17690, REQ_33850, REQ_36560, MetaCyc_GHKP_1652_MONOMER, REQ_39190, MetaCyc_GHKP_3799_MONOMER, REQ_39180, MetaCyc_GHKP_3798_MONOMER, REQ_34420, REQ_22080, REQ_41280, REQ_15250, REQ_25320, MetaCyc_GHKP_1466_MONOMER, REQ_10170, REQ_33920, REQ_36030, REQ_17150, REQ_27160, REQ_27170, REQ_34310, REQ_34320, REQ_34330, REQ_34340, REQ_44350, REQ_27970, MetaCyc_GHKP_2693_MONOMER, REQ_34460, MetaCyc_GHKP_3333_MONOMER, REQ_30440, REQ_30450, REQ_30460, REQ_32080, REQ_32090, REQ_11400, REQ_11410, REQ_39360, REQ_11210, REQ_16930, REQ_16940, REQ_16950, REQ_28930, REQ_34150, REQ_38520, REQ_09040, REQ_09880, REQ_09920, REQ_14540, REQ_18260, REQ_36000, REQ_45840, REQ_28420, REQ_12380, REQ_12390, REQ_12400, MetaCyc_GHKP_1198_MONOMER, MetaCyc_GHKP_2892_MONOMER, MetaCyc_GHKP_1397_MONOMER